BC07_57 (blhansen/GEM_method_review): Glycolysis / Gluconeogenesis
Organism: an organism or community that the file does not name
12 reactions and 32 genes.
The model file names no subsystems; reactions are grouped by the subsystem or pathway that their identifiers have in BiGG, VMH, KEGG or MetaCyc, so a group may be only a fragment of its pathway.

- 2-phosphonato-D-glycerate(3-) <-> H2O + phosphoenolpyruvate in the cytoplasm. enolase (EC 4.2.1.11), encoded by HGNC:3350 or HGNC:3354 or HGNC:3354 or HGNC:3353.
- ADP(3-) + H+ + phosphoenolpyruvate -> ATP(4-) + pyruvate in the cytoplasm. pyruvate kinase (EC 2.7.1.40), encoded by HGNC:9021 or HGNC:9020 or HGNC:9021 or HGNC:9020 or HGNC:9021.
- ATP(4-) + D-glucopyranose -> ADP(3-) + D-glucopyranose 6-phosphate(2-) + H+ in the cytoplasm. hexokinase (D-glucose:ATP) (EC 2.7.1.1, 2.7.1.2), encoded by HGNC:23302 or HGNC:4195 or HGNC:4922 or HGNC:4923 or HGNC:4925.
- 3-phosphonato-D-glycerate(3-) + ATP(4-) <-> 3-phosphonato-D-glyceroyl phosphate(4-) + ADP(3-) in the cytoplasm. phosphoglycerate kinase (EC 2.7.2.3), encoded by HGNC:8896 or HGNC:8898.
- glyceraldehyde 3-phosphate(2-) + NAD(1-) + phosphate <-> 3-phosphonato-D-glyceroyl phosphate(4-) + H+ + NADH(2-) in the cytoplasm. glyceraldehyde-3-phosphate dehydrogenase (EC 1.2.1.12, 1.2.1.59), encoded by HGNC:24864 or HGNC:4141.
- (S)-lactate + NAD(1-) <-> H+ + NADH(2-) + pyruvate in the cytoplasm. L-lactate dehydrogenase (EC 1.1.1.27), encoded by HGNC:21481 or HGNC:28335 or HGNC:30866 or (HGNC:6535 and HGNC:6541) or HGNC:6535 or HGNC:6541 or HGNC:6544.
- D-glyceraldehyde + H2O + NAD(1-) <-> D-glycerate + 2 H+ + NADH(2-) in the cytoplasm. D-Glyceraldehyde:NAD+ oxidoreductase Glycerolipid metabolism EC:1.2.1.3, encoded by HGNC:403 or HGNC:404 or HGNC:407 or HGNC:412 or HGNC:877.
- keto-D-fructose 1,6-bisphosphate <-> glycerone phosphate(2-) + glyceraldehyde 3-phosphate(2-) in the cytoplasm. fructose-bisphosphate aldolase (EC 4.1.2.13), encoded by HGNC:414 or HGNC:417 or HGNC:418.
- glycerone phosphate(2-) <-> glyceraldehyde 3-phosphate(2-) in the cytoplasm. triose-phosphate isomerase (EC 5.3.1.1), encoded by HGNC:12009.
- keto-D-fructose 1,6-bisphosphate + H2O -> D-fructose 6-phosphate(2-) + phosphate in the cytoplasm. fructose-bisphosphatase (EC 3.1.3.11), encoded by HGNC:3606 or HGNC:3607.
- GTP(4-) + oxaloacetate(2-) -> CO2 + GDP(3-) + phosphoenolpyruvate in the cytoplasm. Phosphoenolpyruvate carboxykinase (GTP), encoded by HGNC:8724.
- (S)-lactate + NAD(1-) <-> H+ + NADH(2-) + pyruvate in the peroxisome. (S)-Lactate:NAD+ oxidoreductase Glycolysis / Gluconeogenesis / Pyruvate metabolism EC:1.1.1.27, encoded by HGNC:6535 or HGNC:6541.

Genes: HGNC:3350, HGNC:3354, HGNC:3353, HGNC:414, HGNC:417, HGNC:418, HGNC:3606, HGNC:3607, HGNC:24864, HGNC:4141, HGNC:23302, HGNC:4195, HGNC:4922, HGNC:4923, HGNC:4925, HGNC:21481, HGNC:28335, HGNC:30866, HGNC:6535, HGNC:6541, HGNC:6544, HGNC:8724, HGNC:8896, HGNC:8898, HGNC:9021, HGNC:9020, HGNC:12009, HGNC:403, HGNC:404, HGNC:407, HGNC:412, HGNC:877